Lactobacillus plantarum strain CIF17A5 (Tjmoutinho/Lactobacillus): Fatty acid biosynthesis
Organism: Lactiplantibacillus plantarum
18 reactions and 5 genes.
The model file names no subsystems; reactions are grouped by the subsystem or pathway that their identifiers have in BiGG, VMH, KEGG or MetaCyc, so a group may be only a fragment of its pathway.

- NADH + 2 H+ + (2E)-Dodecenoyl-[acp] -> NAD + Dodecanoyl-ACP in the cytosol. Dodecanoyl-[acyl-carrier protein]:malonyl-CoA C-acyltransferase(decarboxylating, oxoacyl- and enoyl-reducing) (EC 1.3.1.9, 2.3.1.86), encoded by 1590_._343_._peg_._1564.
- Dodecanoyl-ACP + Malonyl-acyl-carrierprotein- -> CO2 + 3-oxotetradecanoyl-acp + ACP in the cytosol. dodecanoyl-[acyl-carrier-protein]:malonyl-[acyl-carrier-protein] C-acyltransferase (decarboxylating) (EC 2.3.1.179, 2.3.1.180, 2.3.1.41), encoded by (1590_._343_._peg_._1554 or 1590_._343_._peg_._1844) and 1590_._343_._peg_._1558.
- CoA + H+ + hexadecanoyl-acp <-> Palmitoyl-CoA + ACP in the cytosol. [Acyl-carrier-protein] acetyltransferase, encoded by 1590_._343_._peg_._1556.
- H+ + Malonyl-CoA + ACP <-> CoA + Malonyl-acyl-carrierprotein- in the cytosol. Malonyl-CoA:[acyl-carrier-protein] S-malonyltransferase (EC 2.3.1.39, 2.3.1.85, 2.3.1.86), encoded by 1590_._343_._peg_._1556.
- Butyryl-ACP + Malonyl-acyl-carrierprotein- -> CO2 + 3-Oxohexanoyl-[acp] + ACP in the cytosol. butyryl-[acyl-carrier protein]:malonyl-[acyl-carrier-protein] C-acyltransferase (decarboxylating) (EC 2.3.1.179, 2.3.1.180, 2.3.1.41), encoded by (1590_._343_._peg_._1554 or 1590_._343_._peg_._1844) and 1590_._343_._peg_._1558.
- Acetyl-CoA + ACP <-> CoA + Acetyl-ACP in the cytosol. acetyl-CoA:[acyl-carrier-protein] S-acetyltransferase (EC 2.3.1.179, 2.3.1.180, 2.3.1.38), encoded by (1590_._343_._peg_._1554 or 1590_._343_._peg_._1844) and 1590_._343_._peg_._1558.
- Malonyl-acyl-carrierprotein- + Acetyl-ACP -> CO2 + Acetoacetyl-ACP + ACP in the cytosol. Acyl-[acyl-carrier-protein]:malonyl-[acyl-carrier-protein] C-acyltransferase (decarboxylating) (EC 2.3.1.179, 2.3.1.180, 2.3.1.41), encoded by (1590_._343_._peg_._1554 or 1590_._343_._peg_._1844) and 1590_._343_._peg_._1558.
- H+ + Hexanoyl-ACP + Malonyl-acyl-carrierprotein- -> CO2 + 3-oxooctanoyl-acp + ACP in the cytosol. hexanoyl-[acyl-carrier protein]:malonyl-[acyl-carrier-protein] C-acyltransferase (decarboxylating) (EC 2.3.1.179, 2.3.1.180, 2.3.1.41), encoded by (1590_._343_._peg_._1554 or 1590_._343_._peg_._1844) and 1590_._343_._peg_._1558.
- Decanoyl-ACP + Malonyl-acyl-carrierprotein- -> CO2 + 3-oxododecanoyl-acp + ACP in the cytosol. Decanoyl-[acyl-carrier protein]:malonyl-[acyl-carrier-protein] C-acyltransferase (decarboxylating) (EC 2.3.1.179, 2.3.1.180, 2.3.1.41), encoded by (1590_._343_._peg_._1554 or 1590_._343_._peg_._1844) and 1590_._343_._peg_._1558.
- Myristoyl-ACP + Malonyl-acyl-carrierprotein- -> CO2 + 3-oxohexadecanoyl-acp + ACP in the cytosol. Tetradecanoyl-[acyl-carrier protein]:malonyl-[acyl-carrier-protein] C-acyltransferase (decarboxylating) (EC 2.3.1.179, 2.3.1.180, 2.3.1.41), encoded by (1590_._343_._peg_._1554 or 1590_._343_._peg_._1844) and 1590_._343_._peg_._1558.
- Octanoyl-ACP + Malonyl-acyl-carrierprotein- -> CO2 + 3-oxodecanoyl-acp + ACP in the cytosol. Octanoyl-[acyl-carrier protein]:malonyl-[acyl-carrier-protein] C-acyltransferase (decarboxylating) (EC 2.3.1.179, 2.3.1.180, 2.3.1.41), encoded by (1590_._343_._peg_._1554 or 1590_._343_._peg_._1844) and 1590_._343_._peg_._1558.
- NADH + 2 H+ + (2E)-Decenoyl-[acp] -> NAD + Decanoyl-ACP in the cytosol. Decanoyl-[acyl-carrier protein]:malonyl-CoA C-acyltransferase(decarboxylating, oxoacyl- and enoyl-reducing) (EC 1.3.1.9, 2.3.1.86), encoded by 1590_._343_._peg_._1564.
- NADH + 2 H+ + But-2-enoyl-[acyl-carrier protein] -> NAD + Butyryl-ACP in the cytosol. Butyryl-[acyl-carrier protein]:malonyl-CoA C-acyltransferase(decarboxylating, oxoacyl- and enoyl-reducing) (EC 1.3.1.9, 2.3.1.86), encoded by 1590_._343_._peg_._1564.
- NADH + H+ + (2E)-Octadecenoyl-[acp] <-> NAD + Stearoyl-[acyl-carrier protein] in the cytosol. rxn07579 (EC 1.3.1.-, 1.3.1.9), encoded by 1590_._343_._peg_._1564.
- NADH + H+ + (2E)-Octenoyl-[acp] -> NAD + Octanoyl-ACP in the cytosol. Octanoyl-[acyl-carrier protein]:malonyl-CoA C-acyltransferase(decarboxylating, oxoacyl- and enoyl-reducing) (EC 1.3.1.9, 2.3.1.86), encoded by 1590_._343_._peg_._1564.
- NADH + H+ + (2E)-Hexadecenoyl-[acp] -> NAD + hexadecanoyl-acp in the cytosol. Hexadecanoyl-[acyl-carrier protein]:malonyl-CoA C-acyltransferase(decarboxylating, oxoacyl- and enoyl-reducing) (EC 1.3.1.9, 2.3.1.86), encoded by 1590_._343_._peg_._1564.
- NADH + 2 H+ + (2E)-Tetradecenoyl-[acp] -> NAD + Myristoyl-ACP in the cytosol. Tetradecanoyl-[acyl-carrier protein]:malonyl-CoA C-acyltransferase(decarboxylating, oxoacyl- and enoyl-reducing) (EC 1.3.1.9, 2.3.1.86), encoded by 1590_._343_._peg_._1564.
- NADH + H+ + (2E)-Hexenoyl-[acp] -> NAD + Hexanoyl-ACP in the cytosol. Hexanoyl-[acyl-carrier protein]:malonyl-CoA C-acyltransferase(decarboxylating, oxoacyl- and enoyl-reducing) (EC 1.3.1.9, 2.3.1.86), encoded by 1590_._343_._peg_._1564.

Genes: 1590_._343_._peg_._1554, 1590_._343_._peg_._1844, 1590_._343_._peg_._1558, 1590_._343_._peg_._1564, 1590_._343_._peg_._1556